A KEGG organism pathway
Organism: Vibrio sp. BS-M-Sm-2
The steps and any description are KEGG's general ones. This genome's genes are matched to them by orthology.
Only part of this genome's gene assignments is listed here.

## Reactions
5-Carboxy-2-pentenoyl-CoA => (3S)-3-Hydroxyadipyl-CoA. 5-Carboxy-2-pentenoyl-CoA + H2O <=> (3S)-3-Hydroxyadipyl-CoA (R06942, EC 4.2.1.17). Catalysed by 3-hydroxyacyl-CoA dehydrogenase / enoyl-CoA hydratase / 3-hydroxybutyryl-CoA epimerase: fadJ (ACJ3Y0_04080).
(3S)-3-Hydroxyadipyl-CoA => 3-Oxoadipyl-CoA. (3S)-3-Hydroxyadipyl-CoA + NAD+ <=> 3-Oxoadipyl-CoA + NADH + H+ (R06941, EC 1.1.1.35). Catalysed by 3-hydroxyacyl-CoA dehydrogenase / enoyl-CoA hydratase / 3-hydroxybutyryl-CoA epimerase: fadJ.

The pathway described above: Caprolactam degradation - Vibrio sp. BS-M-Sm-2
KEGG pathway vibr00930
Class: Metabolism > Xenobiotics biodegradation and metabolism
